One subsystem of Path2Models BMID000000142395, a genome-scale metabolic model of Lactobacillus salivarius (strain CECT 5713): 8 reactions and 3 genes.
The model assigns no subsystems; reactions are grouped by the KEGG pathway of their KEGG reaction, so a group may be only a fragment of its pathway. Arrows are two-way because the pipeline did not curate directions.

1. ATP:pyridoxal 5'-phosphotransferase, EC 2.7.1.35
   H(+) + pyridoxamine 5'-phosphate(1-) + ADP ⇌ ATP + pyridoxaminium(1+)  (intracellular)
   Genes: HN6_01396

2. pyridoxamine-5'-phosphate phosphohydrolase, EC 3.1.3.74
   H2O + pyridoxamine 5'-phosphate(1-) ⇌ pyridoxaminium(1+) + phosphate  (intracellular)
   Genes: HN6_01396

3. ATP:pyridoxine 5'-phosphotransferase, EC 2.7.1.-, 2.7.1.35
   H(+) + pyridoxine 5'-phosphate(2-) + ADP ⇌ ATP + pyridoxine  (intracellular)
   Genes: HN6_01396

4. pyridoxine-5'-phosphate phosphohydrolase, EC 3.1.3.74
   H2O + pyridoxine 5'-phosphate(2-) ⇌ pyridoxine + phosphate  (intracellular)
   Genes: HN6_01396

5. O-Phospho-4-hydroxy-L-threonine phospho-lyase (adding water), EC 4.2.3.1
   H2O + 4-(phosphonooxy)-L-threonine ⇌ 4-hydroxy-L-threonine + phosphate  (intracellular)
   Genes: HN6_01268

6. O-Phospho-4-hydroxy-L-threonine:2-oxoglutarate aminotransferase, EC 2.6.1.52
   2-oxoglutarate + 4-(phosphonooxy)-L-threonine ⇌ (R)-3-hydroxy-2-oxo-4-(phosphonatoooxy)butanoate + L-glutamate  (intracellular)
   Genes: HN6_00082

7. ATP:pyridoxal 5'-phosphotransferase, EC 2.7.1.35
   H(+) + pyridoxal 5'-phosphate + ADP ⇌ ATP + pyridoxal  (intracellular)
   Genes: HN6_01396

8. pyridoxal-5'-phosphate phosphohydrolase, EC 3.1.3.74
   pyridoxal + phosphate ⇌ pyridoxal 5'-phosphate + H2O  (intracellular)
   Genes: HN6_01396

Subsystem: Vitamin B6 metabolism